Pyruvate metabolism in Saccharomyces cerevisiae
Subsystem of Lahtvee2016 - Automatically generated model for S. cerevisiae - etoh20_3 (BioModels MODEL1511100002), a genome-scale metabolic model of Saccharomyces cerevisiae. It holds 8 reactions.

1. Alcohol dehydrogenase 1, EC 1.1.1.1
   NAD(+) + ethanol <=> NADH + acetaldehyde  (cytosol)

2. Pyruvate decarboxylase isozyme 1, EC 4.1.1.1
   pyruvate => acetaldehyde + CO2  (cytosol)

3. Alcohol dehydrogenase 3, mitochondrial, EC 1.1.1.1
   NAD(+) + ethanol <=> NADH + acetaldehyde  (mitochondria)

4. D-lactate dehydrogenase [cytochrome] 1, mitochondrial, EC 1.1.2.4
   (R)-lactate + 2 ferricytochrome c => pyruvate + 2 ferrocytochrome c  (mitochondria)

5. Dihydrolipoyl dehydrogenase, mitochondrial, EC 1.8.1.4
   NAD(+) + dihydrolipoamide => NADH + lipoamide  (mitochondria)

6. Homocitrate synthase, cytosolic isozyme, EC 2.3.3.14
   acetyl-CoA + 2-oxoglutarate + H2O => CoA + homocitrate  (mitochondria)

7. Acetyl-CoA hydrolase, EC 3.1.2.1
   acetyl-CoA + H2O => CoA + acetate  (cytosol)

8. Acetyl-coenzyme A synthetase 1, EC 6.2.1.1
   ATP + CoA + acetate => AMP + acetyl-CoA + diphosphate  (cytosol)